One subsystem of AGORA2 Mycobacterium abscessus M172, a genome-scale metabolic model of Mycobacterium abscessus M172, version 2.01: 7 reactions and 6 genes.
Reactions are grouped by the subsystem they have in other AGORA2 strains.

reaction | equation | compartment | EC | gene rule | PMID
Cytidine Deaminase | Cytidine + Water + proton → Ammonium + Uridine | cytoplasm | 3.5.4.5 | UUK_RS0108185 | -
Deoxycytidine Deaminase | Deoxycytidine + Water + proton → Deoxyuridine + Ammonium | cytoplasm | 3.5.4.5 | UUK_RS0108185 | -
Dihydropyrimidinase (5, 6-Dihydrouracil) | 5,6-dihydrouracil + Water → N-carbamoyl-beta-alaninate + proton | cytoplasm | 3.5.2.2 | UUK_RS0102930 | -
Dihydropyrimidinase (Dihydrothymine) | 5,6-dihydrothymine + Water → 3-Ureidoisobutyrate + proton | cytoplasm | 3.5.2.2 | UUK_RS0102930 | -
DUTP Diphosphatase | dUTP + Water → dUMP + proton + Diphosphate | cytoplasm | 3.6.1.-, 3.6.1.23, 3.6.1.9 | UUK_RS0103995 | -
Thymidine Phosphorylase | hydrogenphosphate + Thymidine ⇌ 2-Deoxy-D-ribose 1-phosphate + Thymine | cytoplasm | 2.4.2.2, 2.4.2.4 | UUK_RS0108190 | -
P1,P4-Bis(5-nucleosyl)-tetraphosphate nucleotidohydrolase | Water + P1,P4-Bis(5-uridyl) tetraphosphate; UppppU ⇌ 2 proton + UMP + UTP | cytoplasm | 3.6.1.17 | UUK_RS0116335 or UUK_RS0102110 | -

Genes: UUK_RS0108185, UUK_RS0102930, UUK_RS0103995, UUK_RS0108190, UUK_RS0116335, UUK_RS0102110

Subsystem: Pyrimidine catabolism